One subsystem of bin_001 (David-Lee86/min-com-choc), a genome-scale metabolic model of an organism or community that the file does not name: 10 reactions and 9 genes.

- 1-(5-phospho-β-D-ribosyl)-ATP + H2O => 1-(5-phospho-β-D-ribosyl)-AMP + diphosphate + H+ in the cytosol. Phosphoribosyl-ATP pyrophosphohydrolase, encoded by (bin_001_contig10_101070_101501_-) or (bin_001_contig10_115624_116112_+).
- 1-(5-phospho-β-D-ribosyl)-AMP + H2O => 1-(5-phospho-β-D-ribosyl)-5-[(5-phosphoribosylamino)methylideneamino]imidazole-4-carboxamide in the cytosol. 1-(5-phospho-D-ribosyl)-AMP 1,6-hydrolase, encoded by (bin_001_contig10_101070_101501_-) or (bin_001_contig4_49927_50352_+).
- 1-(5-phospho-β-D-ribosyl)-5-[(5-phosphoribosylamino)methylideneamino]imidazole-4-carboxamide => phosphoribulosylformimino-AICAR-phosphate in the cytosol. N-(5'-Phospho-D-ribosylformimino)-5-amino-1-, encoded by (bin_001_contig10_101070_101501_-) or (bin_001_contig10_113597_114817_+).
- phosphoribulosylformimino-AICAR-phosphate + L-glutamine => H+ + L-glutamate + D-erythro-1-(imidazol-4-yl)-glycerol 3-phosphate + 5-amino-1-(5-phospho-D-ribosyl)imidazole-4-carboxamide in the cytosol. Imidazole-glycerol-3-phosphate synthase, no gene assigned.
- D-erythro-1-(imidazol-4-yl)-glycerol 3-phosphate => 3-(imidazol-4-yl)-2-oxopropyl phosphate + H2O in the cytosol. D-erythro-1-(Imidazol-4-yl)glycerol 3-phosphate hydro-lyase, encoded by bin_001_contig10_111961_112842_+.
- L-histidinol phosphate + 2-oxoglutarate <=> 3-(imidazol-4-yl)-2-oxopropyl phosphate + L-glutamate in the cytosol. 5-Amino-2-oxopentanoate:2-oxoglutarate aminotransferase, encoded by (bin_001_contig9_222293_223354_-) or (bin_001_contig18_65889_67319_-).
- 1-(5-phospho-β-D-ribosyl)-ATP + diphosphate <=> ATP + 5-phospho-α-D-ribose 1-diphosphate in the cytosol. 1-(5-Phospho-D-ribosyl)-ATP:pyrophosphate phosphoribosyl-transferase, encoded by bin_001_contig3_323478_324185_-.
- L-histidinol phosphate + H2O => histidinol + phosphate in the cytosol. L-Histidinol-phosphate phosphohydrolase, encoded by bin_001_contig8_263905_264705_+.
- histidinol + NAD+ <=> H+ + histidinal + NADH in the cytosol. L-Histidinol:NAD+ oxidoreductase, no gene assigned.
- histidinal + NAD+ + H2O => 2 H+ + L-histidine + NADH in the cytosol. L-Histidinal:NAD+ oxidoreductase, no gene assigned.

Subsystem: L-histidine biosynthesis